Ascorbate and aldarate metabolism in an organism or community that the file does not name
Subsystem of finalModels (diCenzo-GC/S_meliloti_pSymA_swapping), a genome-scale metabolic model of an organism or community that the file does not name. It holds 5 reactions and 3 genes.
The model file names no subsystems; reactions are grouped by the subsystem or pathway that their identifiers have in BiGG, VMH, KEGG or MetaCyc, so a group may be only a fragment of its pathway.

1. L-Arabinose:NAD+ 1-oxidoreductase (rxn01289_c0), EC 1.1.1.46
   NAD + L-Arabinose <=> NADH + H+ + L-Arabinono-1,4-lactone  (cytosol)
   Genes: unknown gene

2. L-Arabinono-1,4-lactone lactonohydrolase (rxn01830_c0), EC 3.1.1.15
   H2O + L-Arabinono-1,4-lactone <=> H+ + L-Arabinonate  (cytosol)
   Genes: unknown gene

3. L-Arabinonate hydro-lyase (rxn01828_c0), EC 4.2.1.25
   L-Arabinonate => H2O + 2-Dehydro-3-deoxy-L-pentonate  (cytosol)
   Genes: Annotated_BL225C.CDS.12217

4. 2-Dehydro-3-deoxy-L-arabinonate hydro-lyase (rxn01633_c0), EC 4.2.1.141, 4.2.1.43
   2-Dehydro-3-deoxy-L-pentonate <=> H2O + 2,5-Dioxopentanoate  (cytosol)
   Genes: unknown gene

5. 5-Dehydro-4-deoxy-D-glucarate hydro-lyase (decarboxylating) (rxn01634_c0), EC 4.2.1.41
   H+ + 5-Dehydro-4-deoxy-D-glucarate => H2O + CO2 + 2,5-Dioxopentanoate  (cytosol)
   Genes: Annotated_BL225C.CDS.11804 or (Annotated_BL225C.CDS.12092)